ModelinRefCondition_oaa_c (bgoli/cbmpy-dev): Transport
Organism: an organism or community that the file does not name
35 reactions.
The model file names no subsystems; reactions are grouped by the subsystem or pathway that their identifiers have in BiGG, VMH, KEGG or MetaCyc, so a group may be only a fragment of its pathway.

reaction | equation | compartment | EC | gene rule | PMID
ETOHtpp | Ethanol [periplasm] ⇌ Ethanol [cytosol] | several | - | - | -
D-fructose transport in via proton symport (periplasm) | H+ [periplasm] + D-Fructose [periplasm] → H+ [cytosol] + D-Fructose [cytosol] | several | - | - | -
sucrose ABC transporter (periplasm) | ATP [cytosol] + H2O [cytosol] + Sucrose [periplasm] → ADP [cytosol] + H+ [cytosol] + Phosphate [cytosol] + Sucrose [cytosol] | several | - | - | -
pyruvate transport via diffusion (periplasm to cytosol) | H+ [periplasm] + Pyruvate [periplasm] ⇌ H+ [cytosol] + Pyruvate [cytosol] | several | - | - | -
spermidine transport in via proton symport | H+ [periplasm] + Spermidine [periplasm] → H+ [cytosol] + Spermidine [cytosol] | several | - | - | -
alpha-ketoglutarate transport via diffusion (periplasm to cytosol) | H+ [periplasm] + 2-Oxoglutarate [periplasm] ⇌ H+ [cytosol] + 2-Oxoglutarate [cytosol] | several | - | - | -
Cobalt (Co+2) ABC transporter (periplasm) | ATP [cytosol] + H2O [cytosol] + Co2+ [periplasm] → ADP [cytosol] + H+ [cytosol] + Phosphate [cytosol] + Co2+ [cytosol] | several | - | - | -
ARGDH | H2O [cytosol] + L-Arginine [cytosol] + FAD [cytosol] → Ammonium [cytosol] + 5-Guanidino-2-oxopentanoate [cytosol] + FADH2 [extracellular space] | several | - | - | -
Photon transport ext | Photon [extracellular space] ⇌ Photon [periplasm] | several | - | - | -
Photon transport pp | Photon [periplasm] ⇌ Photon [cytosol] | several | - | - | -
Copper (Cu+2) ABC transporter (periplasm) | ATP [cytosol] + H2O [cytosol] + Cu2+ [periplasm] → ADP [cytosol] + H+ [cytosol] + Phosphate [cytosol] + Cu2+ [cytosol] | several | - | - | -
Copper (Cu+2) ABC transporter (periplasm) | ATP [cytosol] + H2O [cytosol] + Cu2+ [cytosol] → ADP [cytosol] + H+ [cytosol] + Phosphate [cytosol] + Cu2+ [thylakoid lumen] | several | 3.6.3, 3.6.3.4 | - | -
Active co2 transporter facilitator (tilacoide) | 3 H+ [cytosol] + H2O [cytosol] + NADPH [cytosol] + Plastoquinone [thylakoid lumen] + CO2 [periplasm] → NADP+ [cytosol] + Bicarbonate [cytosol] + 3 H+ [thylakoid lumen] + Plastoquinol [thylakoid lumen] | several | - | - | -
succinate transport via diffusion (periplasm to cytosol) | H+ [periplasm] + Succinate [periplasm] ⇌ H+ [cytosol] + Succinate [cytosol] | several | - | - | -
SUCD2pp | Plastoquinone [periplasm] + FADH2 [extracellular space] → Plastoquinol [periplasm] + FAD [cytosol] | several | - | - | -
glycine transport via ABC system | ATP [cytosol] + H2O [cytosol] + Glycine [periplasm] → ADP [cytosol] + H+ [cytosol] + Phosphate [cytosol] + Glycine [cytosol] | several | - | - | -
Glucosylglycerol transport via diffusion (extracellular to periplasm) | 2-(beta-D-Glucosyl)-sn-glycerol [extracellular space] ⇌ 2-(beta-D-Glucosyl)-sn-glycerol [periplasm] | several | - | - | -
Glucosylglycerol ABC transporter (periplasm) | ATP [cytosol] + H2O [cytosol] + 2-(beta-D-Glucosyl)-sn-glycerol [periplasm] → ADP [cytosol] + H+ [cytosol] + Phosphate [cytosol] + 2-(beta-D-Glucosyl)-sn-glycerol [cytosol] | several | - | - | -
pyruvate transport via diffusion (periplasm to cytosol) | H+ [periplasm] + Citrate [periplasm] ⇌ H+ [cytosol] + Citrate [cytosol] | several | - | - | -
SUCD2u | Plastoquinone [thylakoid lumen] + FADH2 [extracellular space] → Plastoquinol [thylakoid lumen] + FAD [cytosol] | several | - | - | -
Ni (Ni+2) transport via diffusion (extracellular to periplasm) | nickel [extracellular space] ⇌ nickel [periplasm] | several | - | - | -
Nickle (Ni+2) ABC transporter (periplasm) | ATP [cytosol] + H2O [cytosol] + nickel [periplasm] → ADP [cytosol] + H+ [cytosol] + Phosphate [cytosol] + nickel [cytosol] | several | - | - | -
L-serine transport via ABC system (periplasm) | ATP [cytosol] + H2O [cytosol] + L-Serine [periplasm] → ADP [cytosol] + H+ [cytosol] + Phosphate [cytosol] + L-Serine [cytosol] | several | - | - | -
NDH2_pp | H+ [cytosol] + NADH [cytosol] + Plastoquinone [periplasm] → NAD+ [cytosol] + Plastoquinol [periplasm] | several | - | - | -
Malate transport via diffusion (periplasm to cytosol) | H+ [periplasm] + L-Malate [periplasm] ⇌ H+ [cytosol] + L-Malate [cytosol] | several | - | - | -
Potasium transport via diffusion (extracellular to periplasm) | potassium [extracellular space] ⇌ potassium [periplasm] | several | - | - | -
Potasium ireversible transport (periplasm) | H+ [periplasm] + potassium [periplasm] → H+ [cytosol] + potassium [cytosol] | several | - | - | -
TRAP system glutamate simport (periplasm) | H+ [periplasm] + L-Glutamate [periplasm] → H+ [cytosol] + L-Glutamate [cytosol] | several | - | - | -
fumarate transport via diffusion (periplasm to cytosol) | H+ [periplasm] + Fumarate [periplasm] ⇌ H+ [cytosol] + Fumarate [cytosol] | several | - | - | -
Active co2 transporter facilitator (periplasm) | 3 H+ [cytosol] + H2O [cytosol] + NADPH [cytosol] + Plastoquinone [periplasm] + CO2 [periplasm] → NADP+ [cytosol] + Bicarbonate [cytosol] + 3 H+ [periplasm] + Plastoquinol [periplasm] | several | - | - | -
O2 transport (diffusion), pp | O2 [periplasm] ⇌ O2 [cytosol] | several | - | - | -
BiomassPept | Peptidoglycan subunit of Synechocystis sp. PCC8603 [periplasm] + 0.83 ATP [cytosol] + 0.83 H2O [cytosol] → 0.83 ADP [cytosol] + 0.83 Phosphate [cytosol] + 0.83 H+ [cytosol] + Biomass Peptidoglycan [periplasm] | several | - | - | -
23DBtex | butane-2,3-diol [extracellular space] ⇌ butane-2,3-diol [periplasm] | several | - | - | -
23DBtpp | butane-2,3-diol [periplasm] ⇌ butane-2,3-diol [cytosol] | several | - | - | -
iron (III) transport via ABC system | ATP [cytosol] + H2O [cytosol] + Fe3+ [periplasm] → ADP [cytosol] + H+ [cytosol] + Phosphate [cytosol] + Fe3+ [cytosol] | several | 3.6.3.30 | - | -